A KEGG organism pathway
Organism: Streptomyces sp. JL2001 (Prokaryotes > Bacteria > Actinomycetota > Streptomyces)
The steps and any description are KEGG's general ones. This genome's genes are matched to them by orthology.
Only part of this genome's gene assignments is listed here.

[Reaction sequence 1 (genes listed for only part of it)]
1. L-Methionine => S-Adenosyl-L-methionine. Orthophosphate + Diphosphate + S-Adenosyl-L-methionine <=> ATP + L-Methionine + H2O (R00177, EC 2.5.1.6). Catalysed by S-adenosylmethionine synthetase: metK (ACE1OA_29000).
2. S-Adenosyl-L-methionine => S-Adenosyl-L-homocysteine. Reaction R04858.
3. S-Adenosyl-L-homocysteine => L-Homocysteine. S-Adenosyl-L-homocysteine + H2O <=> Adenosine + L-Homocysteine (R00192, EC 3.13.2.1). Catalysed by adenosylhomocysteinase: ahcY (ACE1OA_21095).
4. L-Serine + L-Homocysteine => L-Cystathionine. Reaction R01290.

[Further reactions]
L-Homoserine => O-Phospho-L-homoserine. ATP + L-Homoserine <=> ADP + O-Phospho-L-homoserine (R01771, EC 2.7.1.39). Catalysed by homoserine kinase: thrB (ACE1OA_11080).
L-Cystathionine => L-Homocysteine. L-Cystathionine + H2O <=> L-Homocysteine + Ammonia + Pyruvate (R01286, EC 4.4.1.13). Catalysed by cysteine-S-conjugate beta-lyase: ACE1OA_18520.
L-Homocysteine => L-Methionine. 5-Methyltetrahydropteroyltri-L-glutamate + L-Homocysteine <=> Tetrahydropteroyltri-L-glutamate + L-Methionine (R04405, EC 2.1.1.14). Catalysed by 5-methyltetrahydropteroyltriglutamate--homocysteine methyltransferase: metE (ACE1OA_08450).
L-Homocysteine => L-Methionine. S-Methyl-L-methionine + L-Homocysteine <=> 2 L-Methionine (R11063, EC 2.1.1.10). Catalysed by homocysteine S-methyltransferase: mmuM (ACE1OA_08400).
(S)-2-Aminobutanoate => gamma-L-Glutamyl-L-2-aminobutyrate. ATP + L-Glutamate + (S)-2-Aminobutanoate <=> ADP + Orthophosphate + gamma-L-Glutamyl-L-2-aminobutyrate (R10993, EC 6.3.2.2). Catalysed by glutamate---cysteine ligase: egtA (ACE1OA_04420).
L-Cysteine <=> Pyruvate. L-Cysteine + H2O <=> Hydrogen sulfide + Pyruvate + Ammonia (R00782, EC 4.4.1.13). Catalysed by cysteine-S-conjugate beta-lyase: ACE1OA_18520.
L-Cystine => Thiocysteine. L-Cystine + H2O <=> Pyruvate + Ammonia + Thiocysteine (R02408, EC 4.4.1.13). Catalysed by cysteine-S-conjugate beta-lyase: ACE1OA_18520.
O-Phospho-L-serine <=> 3-Phosphonooxypyruvate. O-Phospho-L-serine + 2-Oxoglutarate <=> 3-Phosphonooxypyruvate + L-Glutamate (R04173, EC 2.6.1.52). Catalysed by phosphoserine aminotransferase: serC (ACE1OA_15330).

Name of this pathway: Cysteine and methionine metabolism - Streptomyces sp. JL2001
KEGG pathway stjl00270
Class: Metabolism > Amino acid metabolism
